A KEGG organism pathway
Organism: Methanococcus maripaludis KA1 (Prokaryotes > Archaea > Methanobacteriota > Methanococcus)
The steps and any description are KEGG's general ones. This genome's genes are matched to them by orthology.

Reactions:
  L-Tyrosine <=> 3-(4-Hydroxyphenyl)pyruvate. L-Tyrosine + 2-Oxoglutarate <=> 3-(4-Hydroxyphenyl)pyruvate + L-Glutamate (R00734, EC 2.6.1.1, 2.6.1.9). Catalysed by aspartate aminotransferase: MMKA1_12510; histidinol-phosphate aminotransferase: hisC (MMKA1_13910).
  L-Tyrosine => Tyramine. L-Tyrosine <=> Tyramine + CO2 (R00736, EC 4.1.1.25). Catalysed by tyrosine decarboxylase / aspartate 1-decarboxylase: mfmA (MMKA1_01360).

Name of this pathway: Tyrosine metabolism - Methanococcus maripaludis KA1
KEGG pathway mmak00350
Class: Metabolism > Amino acid metabolism
